poly(glycerol phosphate) wall teichoic acid biosynthesis in Streptococcus sp. oral taxon 071 str. 73H25AP
Subsystem of Generated by homology with MetaCyc database (JunGeng/Microbiota-D3), a genome-scale metabolic model of Streptococcus sp. oral taxon 071 str. 73H25AP. It holds 3 reactions and 4 genes.

- UDP-N-acetyl-alpha-D-glucosamine <=> UDP-N-acetyl-alpha-D-mannosamine in the system. UDP-N-acetylglucosamine 2-epimerase;UDP-N-acetyl glucosamine 2-epimerase (EC 5.1.3.14), encoded by WP_000734444.1.
- D-Ala-DltC + L-1-PHOSPHATIDYL-GLYCEROL => 1-Phosphatidyl-2-O-D-Ala-Glycerol + ACP in the system. D-alanine carrier protein:PG D-alanyltransferase, encoded by WP_000593504.1 or WP_000919842.1.
- ATP + D-alanine + ACP => AMP + D-Ala-DltC + diphosphate in the system. D-alanine--[D-alanyl carrier protein] ligase;D-alanine--[D-alanine carrier protein] ligase (EC 6.2.1.54), encoded by WP_009755464.1.

Genes: WP_000593504.1, WP_000919842.1, WP_009755464.1, WP_000734444.1